Metabolic pathways - Panthera tigris altaica (Amur tiger) (part 9 of 14)
KEGG pathway ptg01100
Organism: Panthera tigris altaica (Amur tiger) (Eukaryotes > Animals > Mammals > Carnivora)
The steps and any description are KEGG's general ones. This genome's genes are matched to them by orthology.

[Further reactions]
- 3',5'-Cyclic AMP <=> AMP. 3',5'-Cyclic AMP + H2O <=> AMP (R00191, EC 3.1.4.17, 3.1.4.53). Catalysed by cAMP-specific phosphodiesterase 4: PDE4A (102952909), PDE4B (102957916), PDE4C (102958950), PDE4D (102964227), 107180324; cGMP-inhibited 3',5'-cyclic phosphodiesterase B: PDE3B; dual 3',5'-cyclic-AMP and -GMP phosphodiesterase 11: PDE11A; calcium/calmodulin-dependent 3',5'-cyclic nucleotide phosphodiesterase: PDE1A, PDE1C, PDE1B; cGMP-dependent 3',5'-cyclic phosphodiesterase: PDE2A; high affinity cAMP-specific 3',5'-cyclic phosphodiesterase 7: PDE7B (102960891), PDE7A (102964441); high affinity cAMP-specific and IBMX-insensitive 3',5'-cyclic phosphodiesterase 8: PDE8A (102953863), PDE8B (102964515); cAMP and cAMP-inhibited cGMP 3',5'-cyclic phosphodiesterase 10: PDE10A; cGMP-inhibited 3',5'-cyclic phosphodiesterase A: PDE3A.
- dATP <=> dADP. dATP + Pyruvate <=> dADP + Phosphoenolpyruvate (R01138, EC 2.7.1.40). Catalysed by pyruvate kinase: PKM; pyruvate kinase isozymes R/L: PKLR.
- dADP <=> dAMP. ATP + dAMP <=> ADP + dADP (R01547, EC 2.7.4.3). Catalysed by adenylate kinase: AK2, AK4, AK5, AK8, AK1, 102970088, AK7; adenylate kinase: AK6; adenylate/nucleoside-diphosphate kinase: AK9.
- dAMP <=> Deoxyadenosine. dAMP + H2O <=> Deoxyadenosine + Orthophosphate (R02088, EC 3.1.3.5, 3.1.3.89). Catalysed by 5'-nucleotidase: NT5M, NT5C1B, NT5C, NT5C1A, NT5DC4, NT5C2; 5'-deoxynucleotidase: HDDC2; 5'-nucleotidase: NT5E.
- Deoxyadenosine <=> Deoxyinosine. Deoxyadenosine + H2O <=> Deoxyinosine + Ammonia (R02556, EC 3.5.4.4). Catalysed by adenosine deaminase: ADA; adenosine deaminase CECR1: CECR1.
- Deoxyadenosine <=> Adenine. Deoxyadenosine + Orthophosphate <=> Adenine + 2-Deoxy-D-ribose 1-phosphate (R02557, EC 2.4.2.1). Catalysed by purine-nucleoside phosphorylase: PNP.
- dAMP <=> Deoxyadenosine. ATP + Deoxyadenosine <=> ADP + dAMP (R02089, EC 2.7.1.76). Catalysed by deoxycitidine/deoxyadenosine/deoxyguanosine kinase: DCK.
- Sulfite <=> Sulfate. Sulfite + Oxygen + H2O <=> Sulfate + Hydrogen peroxide (R00533, EC 1.8.3.1). Catalysed by sulfite oxidase: SUOX (102960719).
- Hydrogen sulfide <=> S-Sulfanylglutathione. Hydrogen sulfide + Glutathione + Quinone <=> S-Sulfanylglutathione + Hydroquinone (R11929, EC 1.8.5.8). Catalysed by eukaryotic sulfide quinone oxidoreductase: SQRDL (102956665).
- S-Sulfanylglutathione <=> Sulfite. S-Sulfanylglutathione + Oxygen + H2O <=> Glutathione + Sulfite (R08678, EC 1.13.11.18). Catalysed by sulfur dioxygenase: ETHE1 (102966568).
- Cob(I)yrinate a,c diamide <=> Adenosyl cobyrinate a,c diamide. Cob(I)yrinate a,c diamide + ATP <=> Adenosyl cobyrinate a,c diamide + Triphosphate (R05220, EC 2.5.1.17). Catalysed by cob(I)alamin adenosyltransferase: MMAB.
- 1-(5'-Phosphoribosyl)-5-amino-4-imidazolecarboxamide <=> 5-Amino-4-imidazolecarboxyamide. 1-(5'-Phosphoribosyl)-5-amino-4-imidazolecarboxamide + Diphosphate <=> 5-Amino-4-imidazolecarboxyamide + 5-Phospho-alpha-D-ribose 1-diphosphate (R04378, EC 2.4.2.7). Catalysed by adenine phosphoribosyltransferase: APRT.
- Hypoxanthine <=> Deoxyinosine. Deoxyinosine + Orthophosphate <=> Hypoxanthine + 2-Deoxy-D-ribose 1-phosphate (R02748, EC 2.4.2.1). Catalysed by purine-nucleoside phosphorylase: PNP.
- IMP <=> Hypoxanthine. IMP + Diphosphate <=> Hypoxanthine + 5-Phospho-alpha-D-ribose 1-diphosphate (R01132, EC 2.4.2.8). Catalysed by hypoxanthine phosphoribosyltransferase: HPRT1.
- IMP <=> GMP. IMP + Ammonia + NADP+ <=> GMP + NADPH + H+ (R01134, EC 1.7.1.7). Catalysed by GMP reductase: GMPR (102953436), GMPR2 (102960708).
- Dimethylallyl diphosphate <=> tRNA containing 6-isopentenyladenosine. Dimethylallyl diphosphate + tRNA adenine <=> Diphosphate + tRNA containing 6-isopentenyladenosine (R01122, EC 2.5.1.75). Catalysed by tRNA dimethylallyltransferase: TRIT1 (102964013).
- 3-Methyl-2-oxobutanoic acid <=> [Dihydrolipoyllysine-residue (2-methylpropanoyl)transferase] S-(2-methylpropanoyl)dihydrolipoyllysine. 3-Methyl-2-oxobutanoic acid + Enzyme N6-(lipoyl)lysine <=> [Dihydrolipoyllysine-residue (2-methylpropanoyl)transferase] S-(2-methylpropanoyl)dihydrolipoyllysine + CO2 (R01701, EC 1.2.4.4). Catalysed by 2-oxoisovalerate dehydrogenase E1 component subunit alpha: BCKDHA; 2-oxoisovalerate dehydrogenase E1 component subunit beta: BCKDHB.
- 2-Oxobutanoate <=> 2-(alpha-Hydroxypropyl)thiamine diphosphate. 2-Oxobutanoate + Thiamin diphosphate <=> 2-(alpha-Hydroxypropyl)thiamine diphosphate + CO2 (R10996, EC 1.2.4.4). Catalysed by 2-oxoisovalerate dehydrogenase E1 component subunit alpha: BCKDHA; 2-oxoisovalerate dehydrogenase E1 component subunit beta: BCKDHB.
- 2-(alpha-Hydroxypropyl)thiamine diphosphate <=> Enzyme N6-(S-propyldihydrolipoyl)lysine. 2-(alpha-Hydroxypropyl)thiamine diphosphate + Enzyme N6-(lipoyl)lysine <=> Enzyme N6-(S-propyldihydrolipoyl)lysine + Thiamin diphosphate (R10997, EC 1.2.4.4). Catalysed by 2-oxoisovalerate dehydrogenase E1 component subunit alpha: BCKDHA; 2-oxoisovalerate dehydrogenase E1 component subunit beta: BCKDHB.
- (S)-3-Methyl-2-oxopentanoic acid <=> [Dihydrolipoyllysine-residue (2-methylpropanoyl)transferase] S-(2-methylbutanoyl)dihydrolipoyllysine. (S)-3-Methyl-2-oxopentanoic acid + Enzyme N6-(lipoyl)lysine <=> [Dihydrolipoyllysine-residue (2-methylpropanoyl)transferase] S-(2-methylbutanoyl)dihydrolipoyllysine + CO2 (R04225, EC 1.2.4.4). Catalysed by 2-oxoisovalerate dehydrogenase E1 component subunit alpha: BCKDHA; 2-oxoisovalerate dehydrogenase E1 component subunit beta: BCKDHB.
- (S)-2-Methylbutanoyl-CoA <=> [Dihydrolipoyllysine-residue (2-methylpropanoyl)transferase] S-(2-methylbutanoyl)dihydrolipoyllysine. (S)-2-Methylbutanoyl-CoA + Enzyme N6-(dihydrolipoyl)lysine <=> CoA + [Dihydrolipoyllysine-residue (2-methylpropanoyl)transferase] S-(2-methylbutanoyl)dihydrolipoyllysine (R03174, EC 2.3.1.168). Catalysed by 2-oxoisovalerate dehydrogenase E2 component (dihydrolipoyl transacylase): DBT.
- D-Fructose <=> D-Fructose 6-phosphate. ATP + D-Fructose <=> ADP + D-Fructose 6-phosphate (R00760, EC 2.7.1.1). Catalysed by hexokinase: HK3, HK1, HKDC1, HK2.
- D-Fructose <=> D-Fructose 1-phosphate. ATP + D-Fructose <=> ADP + D-Fructose 1-phosphate (R00866, EC 2.7.1.3). Catalysed by ketohexokinase: KHK (102962169).
- D-Fructose 1-phosphate <=> Glycerone phosphate. D-Fructose 1-phosphate <=> Glycerone phosphate + D-Glyceraldehyde (R02568, EC 4.1.2.13). Catalysed by fructose-bisphosphate aldolase, class I: ALDOC, ALDOA, ALDOB.
- alpha-D-Glucose <=> beta-D-Glucose (R01602, EC 5.1.3.3). Catalysed by aldose 1-epimerase: GALM.
- beta-D-Glucose <=> beta-D-Glucose 6-phosphate. ATP + beta-D-Glucose <=> ADP + beta-D-Glucose 6-phosphate (R01600, EC 2.7.1.1, 2.7.1.2). Catalysed by hexokinase: HK3, HK1, HKDC1, HK2; glucokinase: GCK.
- beta-D-Glucose <=> beta-D-Glucose 6-phosphate. beta-D-Glucose + ADP <=> beta-D-Glucose 6-phosphate + AMP (R09086, EC 2.7.1.147). Catalysed by ADP-dependent glucokinase: ADPGK.
- alpha-D-Glucose <=> Dextrin. Dextrin + H2O <=> D-Glucose + Dextrin (R01791, EC 3.2.1.10, 3.2.1.3). Catalysed by sucrase-isomaltase: SI (102964729); maltase-glucoamylase: MGAM (102963503), MGAM2 (102963785).
- alpha-D-Glucose 6-phosphate <=> alpha-D-Glucose. alpha-D-Glucose 6-phosphate + H2O <=> alpha-D-Glucose + Orthophosphate (R01788, EC 3.1.3.9). Catalysed by glucose-6-phosphatase: G6PC (102963963), G6PC2 (102971546), G6PC3 (102972701).
- (Man)1 (Ser/Thr)1 <=> (GlcNAc)1 (Man)1 (Ser/Thr)1. UDP-N-acetyl-D-glucosamine + G13027 <=> UDP + G13026 (R07619, EC 2.4.1.-). Catalysed by beta-1,2-N-acetylglucosaminyltransferase: POMGNT1 (102949173).
- (GlcNAc)1 (Man)1 (Ser/Thr)1 <=> (GlcNAc)2 (Man)1 (Ser/Thr)1. UDP-N-acetyl-D-glucosamine + G13026 <=> UDP + G13028 (R07621, EC 2.4.1.-). Catalysed by mannosyl alpha-1,6-glycoprotein beta-1,6-N-acetyl-glucosaminyltransferase, isozyme B: MGAT5B.
- CTP <=> CMP. CTP + H2O <=> CMP + Diphosphate (R00515, EC 3.6.1.9, 3.6.1.-). Catalysed by ectonucleotide pyrophosphatase/phosphodiesterase family member 1/3: ENPP1, ENPP3; putative bifunctional nucleoside triphosphate pyrophosphatase / methyltransferase: ASMTL (102965902).
- CMP <=> Cytidine. CMP + H2O <=> Cytidine + Orthophosphate (R00511, EC 3.1.3.5, 3.1.3.91). Catalysed by 5'-nucleotidase: NT5M, NT5C1B, NT5C, NT5C1A, NT5DC4, NT5C2; 5'-nucleotidase: NT5E; 7-methylguanosine nucleotidase: NT5C3B (102954006), NT5C3A (102966389).
- Cytidine <=> Uridine. Cytidine + H2O <=> Uridine + Ammonia (R01878, EC 3.5.4.5). Catalysed by cytidine deaminase: CDA (102955418).
- Malonate <=> Malonyl-CoA. ATP + Malonate + CoA <=> AMP + Diphosphate + Malonyl-CoA (R12300, EC 6.2.1.76, 6.2.1.-). Catalysed by malonyl-CoA/methylmalonyl-CoA synthetase: ACSF3.
- CMP <=> Cytidine. ATP + Cytidine <=> ADP + CMP (R00513, EC 2.7.1.48). Catalysed by uridine kinase: UCKL1 (102953321), UCK1 (102962326), UCK2 (102971572).
- CMP <=> Cytidine. UTP + Cytidine <=> UDP + CMP (R00516). Catalysed by uridine kinase: UCKL1, UCK1, UCK2.
- CMP <=> Cytidine. GTP + Cytidine <=> GDP + CMP (R00517, EC 2.7.1.48). Catalysed by uridine kinase: UCKL1, UCK1, UCK2.
- CMP <=> Cytidine. dATP + Cytidine <=> dADP + CMP (R01548). Catalysed by uridine kinase: UCKL1, UCK1, UCK2.
- CMP <=> Cytidine. dGTP + Cytidine <=> dGDP + CMP (R02091). Catalysed by uridine kinase: UCKL1, UCK1, UCK2.
- CMP <=> Cytidine. dCTP + Cytidine <=> dCDP + CMP (R02371). Catalysed by uridine kinase: UCKL1, UCK1, UCK2.
- CMP <=> Cytidine. dUTP + Cytidine <=> dUDP + CMP (R02372). Catalysed by uridine kinase: UCKL1, UCK1, UCK2.
- CTP <=> CDP. CTP + H2O <=> CDP + Orthophosphate (R00569, EC 3.6.1.5). Catalysed by apyrase: ENTPD8, ENTPD1, ENTPD3.
- CDP <=> CMP. ATP + CMP <=> ADP + CDP (R00512, EC 2.7.4.14). Catalysed by UMP-CMP kinase: CMPK1; UMP-CMP kinase 2, mitochondrial: CMPK2.
- CDP <=> CMP. CDP + H2O <=> CMP + Orthophosphate (R00514, EC 3.6.1.5). Catalysed by apyrase: ENTPD8, ENTPD1, ENTPD3.
- dCTP <=> dCMP. dCTP + H2O <=> dCMP + Diphosphate (R01668, EC 3.6.1.12). Catalysed by dCTP diphosphatase: DCTPP1 (102950940).
- UTP <=> UDP. UTP + H2O <=> UDP + Orthophosphate (R00159, EC 3.6.1.5). Catalysed by apyrase: ENTPD8, ENTPD1, ENTPD3.
- dUDP <=> dUMP. ATP + dUMP <=> ADP + dUDP (R02098, EC 2.7.4.9). Catalysed by dTMP kinase: DTYMK.
- dUMP <=> dCMP. dCMP + H2O <=> dUMP + Ammonia (R01663, EC 3.5.4.12). Catalysed by dCMP deaminase: DCTD (102970690).
- L-Lysine + Biotin <=> Biocytin. Biocytin + H2O <=> Biotin + L-Lysine (R01077, EC 3.5.1.12). Catalysed by biotinidase: BTD (102952175).
- D-Proline <=> 1-Pyrroline-2-carboxylate. D-Proline + Oxygen <=> 1-Pyrroline-2-carboxylate + Hydrogen peroxide (R02894, EC 1.4.3.3). Catalysed by D-amino-acid oxidase: DAO.
- Cadaverine <=> 5-Aminopentanal. Cadaverine + H2O + Oxygen <=> 5-Aminopentanal + Ammonia + Hydrogen peroxide (R06740, EC 1.4.3.21). Catalysed by primary-amine oxidase: 102950796, 102951108, AOC2 (102963389).
- (S)-2,3,4,5-Tetrahydropyridine-2-carboxylate <=> L-Pipecolate. L-Pipecolate + Oxygen <=> (S)-2,3,4,5-Tetrahydropyridine-2-carboxylate + Hydrogen peroxide (R02204, EC 1.5.3.7). Catalysed by sarcosine oxidase / L-pipecolate oxidase: PIPOX.
- L-Serine <=> D-Serine (R00589, EC 5.1.1.18). Catalysed by serine racemase: SRR (102953178).
- L-Serine <=> Dehydroalanine. L-Serine <=> Dehydroalanine + H2O (R00590, EC 4.3.1.17). Catalysed by L-serine/L-threonine ammonia-lyase: SDS, SDSL.
- L-Serine <=> L-Cysteine. L-Serine + Hydrogen sulfide <=> L-Cysteine + H2O (R00891, EC 4.2.1.22). Catalysed by cystathionine beta-synthase: CBS.
- L-Serine <=> 5,10-Methylenetetrahydromethanopterin. L-Serine + 5,6,7,8-Tetrahydromethanopterin <=> 5,10-Methylenetetrahydromethanopterin + Glycine + H2O (R09099, EC 2.1.2.1). Catalysed by glycine hydroxymethyltransferase: SHMT2, SHMT1.
- Chitin <=> N-Acetyl-D-glucosamine. Chitin + H2O <=> N-Acetyl-D-glucosamine + Chitin (R01206, EC 3.2.1.14). Catalysed by chitinase: CHIT1 (102955630), CHIA (102966323).
- N-Acetyl-D-glucosamine <=> N-Acetyl-D-mannosamine (R01207, EC 5.1.3.8). Catalysed by N-acylglucosamine 2-epimerase: RENBP (102971157).
- Chitin <=> Chitobiose. Chitin + H2O <=> Chitobiose + Chitin (R02334, EC 3.2.1.14). Catalysed by chitinase: CHIT1, CHIA.
- Chitobiose <=> N-Acetyl-D-glucosamine. Chitobiose + H2O <=> 2 N-Acetyl-D-glucosamine (R00022, EC 3.2.1.52). Catalysed by hexosaminidase: HEXB, HEXA.
- Uroporphyrinogen I <=> Coproporphyrinogen I. Uroporphyrinogen I <=> Coproporphyrinogen I + 4 CO2 (R04972, EC 4.1.1.37). Catalysed by uroporphyrinogen decarboxylase: UROD.
- Heme <=> Biliverdin. Heme + 3 [Reduced NADPH---hemoprotein reductase] + 3 Oxygen <=> Biliverdin + CO + Fe2+ + 3 [Oxidized NADPH---hemoprotein reductase] + 3 H2O (R00311, EC 1.14.14.18). Catalysed by heme oxygenase 1: HMOX1 (102948800); heme oxygenase 2: HMOX2 (102960470).
- Heme <=> Cytochrome c. Cytochrome c <=> Apocytochrome c + Heme (R02480, EC 4.4.1.17). Catalysed by cytochrome c heme-lyase: 102965890.
- Heme <=> Heme O. Heme + H2O + trans,trans-Farnesyl diphosphate <=> Heme O + Diphosphate (R07411, EC 2.5.1.141). Catalysed by heme o synthase: 102968248.
- Heme O <=> Heme A. Heme O + H2O + 2 Acceptor <=> Heme A + 2 Reduced acceptor (R07412, EC 1.17.99.9). Catalysed by heme a synthase: 102972456.
- L-Proline <=> Hydroxyproline. L-Proline + 2-Oxoglutarate + Oxygen <=> Hydroxyproline + Succinate + CO2 (R01252, EC 1.14.11.2). Catalysed by prolyl 4-hydroxylase: P4HA3 (102954449), P4HA2 (102964926), P4HA1 (102968339).
- Hydroxyproline <=> L-1-Pyrroline-3-hydroxy-5-carboxylate. Hydroxyproline + NAD+ <=> L-1-Pyrroline-3-hydroxy-5-carboxylate + NADH + H+ (R03291, EC 1.5.1.2). Catalysed by pyrroline-5-carboxylate reductase: PYCR1, PYCR2.
- Hydroxyproline <=> L-1-Pyrroline-3-hydroxy-5-carboxylate. Hydroxyproline + NADP+ <=> L-1-Pyrroline-3-hydroxy-5-carboxylate + NADPH + H+ (R03293, EC 1.5.1.2). Catalysed by pyrroline-5-carboxylate reductase: PYCR1, PYCR2.
- Hydroxyproline <=> L-1-Pyrroline-3-hydroxy-5-carboxylate. Hydroxyproline + Quinone <=> L-1-Pyrroline-3-hydroxy-5-carboxylate + Hydroquinone (R03295, EC 1.5.5.3). Catalysed by hydroxyproline dehydrogenase: PRODH2 (102963452).
- alpha-D-Ribose 1-phosphate <=> D-Ribose 5-phosphate (R01057, EC 5.4.2.2, 5.4.2.7). Catalysed by phosphoglucomutase: PGM1; phosphoglucomutase / phosphopentomutase: PGM2.
- UMP <=> UTP. UTP + H2O <=> UMP + Diphosphate (R00662, EC 3.6.1.9, 3.6.1.-). Catalysed by ectonucleotide pyrophosphatase/phosphodiesterase family member 1/3: ENPP1, ENPP3; putative bifunctional nucleoside triphosphate pyrophosphatase / methyltransferase: ASMTL.
- UMP <=> Uridine. UMP + H2O <=> Uridine + Orthophosphate (R00963, EC 3.1.3.5). Catalysed by 5'-nucleotidase: NT5M, NT5C1B, NT5C, NT5C1A, NT5DC4, NT5C2; 5'-nucleotidase: NT5E.
- UMP <=> Uridine. UTP + Uridine <=> UDP + UMP (R00967). Catalysed by uridine kinase: UCKL1, UCK1, UCK2.
- UMP <=> Uridine. GTP + Uridine <=> GDP + UMP (R00968, EC 2.7.1.48). Catalysed by uridine kinase: UCKL1, UCK1, UCK2.
- UMP <=> Uridine. ITP + Uridine <=> IDP + UMP (R00970). Catalysed by uridine kinase: UCKL1, UCK1, UCK2.
- UMP <=> Uridine. dGTP + Uridine <=> dGDP + UMP (R01880). Catalysed by uridine kinase: UCKL1, UCK1, UCK2.
- UMP <=> Uridine. dTTP + Uridine <=> dTDP + UMP (R02097). Catalysed by uridine kinase: UCKL1, UCK1, UCK2.
- UMP <=> Uridine. dCTP + Uridine <=> dCDP + UMP (R02327). Catalysed by uridine kinase: UCKL1, UCK1, UCK2.
- UMP <=> Uridine. dUTP + Uridine <=> dUDP + UMP (R02332). Catalysed by uridine kinase: UCKL1, UCK1, UCK2.
- Riboflavin <=> FMN. FMN + H2O <=> Riboflavin + Orthophosphate (R00548, EC 3.1.3.2). Catalysed by tartrate-resistant acid phosphatase type 5: ACP5 (102971390); low molecular weight phosphotyrosine protein phosphatase: ACP1; lysosomal acid phosphatase: ACP2 (102963477).
- FAD <=> FMN. FAD + H2O <=> AMP + FMN (R00160, EC 3.6.1.9). Catalysed by ectonucleotide pyrophosphatase/phosphodiesterase family member 1/3: ENPP1, ENPP3.
- Thiamin diphosphate <=> Thiamin monophosphate. Thiamin diphosphate + H2O <=> Thiamin monophosphate + Orthophosphate (R00615, EC 3.6.1.15). Catalysed by nucleoside-triphosphatase: NTPCR.
- Thiamin diphosphate <=> Thiamin triphosphate. Thiamin triphosphate + H2O <=> Thiamin diphosphate + Orthophosphate (R00618, EC 3.6.1.28). Catalysed by thiamine-triphosphatase: THTPA (102950075).
- Thiamin diphosphate <=> Thiamin triphosphate. Thiamin diphosphate + ADP <=> Thiamin triphosphate + AMP (R11319, EC 2.7.4.3). Catalysed by adenylate kinase: AK2, AK4, AK5, AK8, AK1, 102970088, AK7.
- 1-Phosphatidyl-D-myo-inositol <=> Inositol 1-phosphate. 1-Phosphatidyl-D-myo-inositol + H2O <=> Inositol 1-phosphate + 1,2-Diacyl-sn-glycerol (R03332, EC 3.1.4.11). Catalysed by phosphatidylinositol phospholipase C, gamma-1: PLCG1; phosphatidylinositol phospholipase C, delta: PLCD1, PLCD4, PLCD3; phosphatidylinositol phospholipase C, beta: PLCB2, PLCB4, PLCB1, PLCB3; phosphatidylinositol phospholipase C, gamma-2: PLCG2; phosphatidylinositol phospholipase C, epsilon: PLCE1; phosphatidylinositol phospholipase C, zeta: PLCZ1; phosphatidylinositol phospholipase C, eta: PLCH2, PLCH1.
- Inositol 1-phosphate <=> myo-Inositol. Inositol 1-phosphate + H2O <=> myo-Inositol + Orthophosphate (R01185, EC 3.1.3.25). Catalysed by myo-inositol-1(or 4)-monophosphatase: IMPA1, IMPA2.
- myo-Inositol + CDP-diacylglycerol <=> 1-Phosphatidyl-D-myo-inositol. CDP-diacylglycerol + myo-Inositol <=> CMP + 1-Phosphatidyl-D-myo-inositol (R01802, EC 2.7.8.11). Catalysed by CDP-diacylglycerol--inositol 3-phosphatidyltransferase: CDIPT (102959250).
- 1-Phosphatidyl-D-myo-inositol <=> 1-Phosphatidyl-1D-myo-inositol 3-phosphate. ATP + 1-Phosphatidyl-D-myo-inositol <=> ADP + 1-Phosphatidyl-1D-myo-inositol 3-phosphate (R03362, EC 2.7.1.137, 2.7.1.154). Catalysed by phosphatidylinositol 3-kinase: PIK3C3 (102971493); phosphatidylinositol-4-phosphate 3-kinase: PIK3C2B (102966367), PIK3C2G (102967722), PIK3C2A (102970607).
- 1-Phosphatidyl-D-myo-inositol <=> 1-Phosphatidyl-1D-myo-inositol 3-phosphate. 1-Phosphatidyl-1D-myo-inositol 3-phosphate + H2O <=> 1-Phosphatidyl-D-myo-inositol + Orthophosphate (R03363, EC 3.1.3.64, 3.1.3.67). Catalysed by myotubularin: MTM1 (102949457); phosphatidylinositol-3,4,5-trisphosphate 3-phosphatase and dual-specificity protein phosphatase PTEN: PTEN (102972446).
- 1-Phosphatidyl-D-myo-inositol <=> 1-Phosphatidyl-1D-myo-inositol 4-phosphate. 1-Phosphatidyl-1D-myo-inositol 4-phosphate + H2O <=> 1-Phosphatidyl-D-myo-inositol + Orthophosphate (R11680, EC 3.1.3.-). Catalysed by phosphatidylinositol 4-phosphatase: SACM1L (102971620); phosphatidylinositol 4-phosphatase: INPP5F (102972572).
- 1-Phosphatidyl-1D-myo-inositol 4-phosphate <=> 1-Phosphatidyl-D-myo-inositol 4,5-bisphosphate. 1-Phosphatidyl-D-myo-inositol 4,5-bisphosphate + H2O <=> 1-Phosphatidyl-1D-myo-inositol 4-phosphate + Orthophosphate (R04404, EC 3.1.3.36). Catalysed by inositol polyphosphate 5-phosphatase INPP5B/F: INPP5B (102964378), OCRL (102965696); inositol polyphosphate 5-phosphatase INPP5E: INPP5E (102958429); synaptojanin: SYNJ1 (102953623), SYNJ2 (102958336).
- 1-Phosphatidyl-1D-myo-inositol 4-phosphate <=> 1-Phosphatidyl-1D-myo-inositol 3,4-bisphosphate. ATP + 1-Phosphatidyl-1D-myo-inositol 4-phosphate <=> ADP + 1-Phosphatidyl-1D-myo-inositol 3,4-bisphosphate (R05795, EC 2.7.1.154). Catalysed by phosphatidylinositol-4-phosphate 3-kinase: PIK3C2B, PIK3C2G, PIK3C2A.
- 1-Phosphatidyl-1D-myo-inositol 3,4-bisphosphate <=> 1-Phosphatidyl-1D-myo-inositol 3-phosphate. 1-Phosphatidyl-1D-myo-inositol 3,4-bisphosphate + H2O <=> 1-Phosphatidyl-1D-myo-inositol 3-phosphate + Orthophosphate (R07299, EC 3.1.3.66). Catalysed by inositol polyphosphate-4-phosphatase: INPP4B, INPP4A.
- (GlcN)1 (Ino-P)1 <=> 6-(alpha-D-glucosaminyl)-1D-myo-inositol. G00144 + H2O <=> 6-(alpha-D-glucosaminyl)-1D-myo-inositol + Phosphatidate (R06623, EC 3.1.4.50). Catalysed by glycosylphosphatidylinositol phospholipase D: GPLD1 (102964289).
- (GlcN)1 (Ino(acyl)-P)1 (Man)3 (EtN)1 (P)1 <=> (GlcN)1 (Ino(acyl)-P)1 (Man)4 (EtN)1 (P)1. Dolichyl phosphate D-mannose + G00149 <=> Dolichyl phosphate + G00140 (R07129, EC 2.4.1.-). Catalysed by GPI mannosyltransferase 4: PIGZ (102968783).
- (GlcN)1 (Ino(acyl)-P)1 (Man)4 (EtN)1 (P)1 <=> (GlcN)1 (Ino(acyl)-P)1 (Man)4 (EtN)2 (P)2. Phosphatidylethanolamine + G00140 <=> 1,2-Diacyl-sn-glycerol + G00141 (R05923, EC 2.7.-.-). Catalysed by GPI ethanolamine phosphate transferase 2/3 subunit F: PIGF; GPI ethanolamine phosphate transferase 3 subunit O: PIGO.
- (GlcN)1 (Ino(acyl)-P)1 (Man)4 (EtN)2 (P)2 <=> (GlcN)1 (Ino(acyl)-P)1 (Man)4 (EtN)3 (P)3. Phosphatidylethanolamine + G00141 <=> 1,2-Diacyl-sn-glycerol + G00151 (R05924, EC 2.7.-.-). Catalysed by GPI ethanolamine phosphate transferase 2/3 subunit F: PIGF; ethanolamine phosphate transferase 2 subunit G: PIGG.
- Menaquinone <=> Menaquinol. Menaquinone + H+ + NADH <=> Menaquinol + NAD+ (R02964, EC 1.6.5.2). Catalysed by NAD(P)H dehydrogenase (quinone): NQO1 (102951595).
- 2-Polyprenyl-6-methoxyphenol <=> 2-Polyprenyl-6-methoxy-1,4-benzoquinone. 2-Polyprenyl-6-methoxyphenol + Oxygen <=> 2-Polyprenyl-6-methoxy-1,4-benzoquinone + H2O (R08773, EC 1.14.13.-). Catalysed by 4-hydroxy-3-polyprenylbenzoate 5-hydroxylase / 2-methoxy-6-polyprenylphenol 4-hydroxylase: COQ6.
- 2-Polyprenyl-6-methoxy-1,4-benzoquinone <=> 2-Polyprenyl-3-methyl-6-methoxy-1,4-benzoquinone. 2-Polyprenyl-6-methoxy-1,4-benzoquinone + S-Adenosyl-L-methionine <=> 2-Polyprenyl-3-methyl-6-methoxy-1,4-benzoquinone + S-Adenosyl-L-homocysteine (R08774). Catalysed by 2-methoxy-6-polyprenyl-1,4-benzoquinol methylase: COQ5.
- 2-Polyprenyl-3-methyl-6-methoxy-1,4-benzoquinone <=> 2-Polyprenyl-3-methyl-5-hydroxy-6-methoxy-1,4-benzoquinone. 2-Polyprenyl-3-methyl-6-methoxy-1,4-benzoquinone + Reduced acceptor + Oxygen <=> 2-Polyprenyl-3-methyl-5-hydroxy-6-methoxy-1,4-benzoquinone + Acceptor + H2O (R08775, EC 1.14.13.-). Catalysed by 3-demethoxyubiquinol 3-hydroxylase: COQ7.
- L-Homocysteine <=> L-Methionine. S-Methyl-L-methionine + L-Homocysteine <=> 2 L-Methionine (R11063, EC 2.1.1.10). Catalysed by homocysteine S-methyltransferase: BHMT2 (102963087).
- UDP-glucose <=> D-Glucose 1-phosphate. UDP-glucose + H2O <=> UMP + D-Glucose 1-phosphate (R00287, EC 3.6.1.9). Catalysed by ectonucleotide pyrophosphatase/phosphodiesterase family member 1/3: ENPP1, ENPP3.
- Sucrose <=> D-Glucose + D-Fructose. Sucrose + H2O <=> D-Fructose + D-Glucose (R00801, EC 3.2.1.10, 3.2.1.20, 3.2.1.48). Catalysed by sucrase-isomaltase: SI; maltase-glucoamylase: MGAM, MGAM2; lysosomal alpha-glucosidase: GAA (102956310); neutral alpha-glucosidase C: GANC (102960521).
- D-Glucose 1-phosphate <=> alpha-D-Glucose 1,6-bisphosphate. 3-Phospho-D-glyceroyl phosphate + D-Glucose 1-phosphate <=> 3-Phospho-D-glycerate + alpha-D-Glucose 1,6-bisphosphate (R01660, EC 2.7.1.106). Catalysed by glucose-1,6-bisphosphate synthase: PGM2L1 (102958359).
- alpha,alpha-Trehalose <=> D-Glucose. alpha,alpha-Trehalose + H2O <=> 2 D-Glucose (R00010, EC 3.2.1.28). Catalysed by alpha,alpha-trehalase: TREH (102956081).
- Cellobiose <=> D-Glucose. Cellobiose + H2O <=> 2 D-Glucose (R00306, EC 3.2.1.21). Catalysed by beta-glucosidase: GBA3.
- Cellodextrin <=> Cellobiose. Cellodextrin + (n-2) H2O <=> (n-2) D-Glucose + Cellobiose (R02887, EC 3.2.1.21). Catalysed by beta-glucosidase: GBA3.
- beta-D-Glucoside <=> D-Glucose. beta-D-Glucoside + H2O <=> D-Glucose + ROH (R03527, EC 3.2.1.21). Catalysed by beta-glucosidase: GBA3.
- UDP-glucuronate <=> D-Glucuronate. UDP-glucuronate + H2O <=> UDP + D-Glucuronate (R08615, EC 2.4.1.17). Catalysed by glucuronosyltransferase: UGT1A1, 102967993, UGT2A1.
- D-Glucuronolactone <=> D-Glucarate. D-Glucuronolactone + NAD+ + 2 H2O <=> D-Glucarate + NADH + H+ (R02957, EC 1.2.1.3). Catalysed by aldehyde dehydrogenase (NAD+): ALDH16A1, ALDH1B1, ALDH2, ALDH3A2; aldehyde dehydrogenase family 9 member A1: ALDH9A1; aldehyde dehydrogenase family 7 member A1: ALDH7A1.
- L-Arabitol <=> L-Arabinose. L-Arabitol + NAD+ <=> L-Arabinose + NADH + H+ (R01758, EC 1.1.1.21). Catalysed by aldehyde reductase: AKR1B1 (102953851).
- L-Arabitol <=> L-Arabinose. L-Arabitol + NADP+ <=> L-Arabinose + NADPH + H+ (R01759, EC 1.1.1.21). Catalysed by aldehyde reductase: AKR1B1.
- (GlcNAc)3 (Man)3 (Asn)1 <=> (GlcNAc)3 (LFuc)1 (Man)3 (Asn)1. GDP-L-fucose + G00014 <=> GDP + G10770 (R09319, EC 2.4.1.68). Catalysed by glycoprotein 6-alpha-L-fucosyltransferase: FUT8.
- (Gal)1 (GlcNAc)3 (LFuc)1 (Man)3 (Asn)1 <=> (Gal)1 (GlcNAc)2 (LFuc)1 (Man)3 (Asn)1. G13057 + H2O <=> N-Acetyl-D-glucosamine + G13058 (R09323, EC 3.2.1.52). Catalysed by hexosaminidase: HEXDC (102952400).
- Indole-3-acetaldehyde <=> Indole-3-acetate. Indole-3-acetaldehyde + NAD+ + H2O <=> Indole-3-acetate + NADH + H+ (R02678, EC 1.2.1.3). Catalysed by aldehyde dehydrogenase (NAD+): ALDH16A1, ALDH1B1, ALDH2, ALDH3A2; aldehyde dehydrogenase family 9 member A1: ALDH9A1; aldehyde dehydrogenase family 7 member A1: ALDH7A1.
- L-Tryptophan <=> Indolepyruvate. L-Tryptophan + H2O + Oxygen <=> Indolepyruvate + Ammonia + Hydrogen peroxide (R00677, EC 1.4.3.2). Catalysed by L-amino-acid oxidase: IL4I1, 107179172.
- 3,4-Dihydroxyphenylacetaldehyde <=> 3,4-Dihydroxyphenylacetate. 3,4-Dihydroxyphenylacetaldehyde + NAD+ + H2O <=> 3,4-Dihydroxyphenylacetate + NADH + H+ (R03300, EC 1.2.1.5). Catalysed by aldehyde dehydrogenase (NAD(P)+): ALDH3A1, ALDH3B2, ALDH3B1.
- 3,4-Dihydroxyphenylacetaldehyde <=> 3,4-Dihydroxyphenylacetate. 3,4-Dihydroxyphenylacetaldehyde + NADP+ + H2O <=> 3,4-Dihydroxyphenylacetate + NADPH + H+ (R03302, EC 1.2.1.5). Catalysed by aldehyde dehydrogenase (NAD(P)+): ALDH3A1, ALDH3B2, ALDH3B1.
- L-Formylkynurenine <=> Formylanthranilate. L-Formylkynurenine + H2O <=> Formylanthranilate + L-Alanine (R03936, EC 3.7.1.3). Catalysed by kynureninase: KYNU.
- Formylanthranilate <=> Anthranilate. Formylanthranilate + H2O <=> Formate + Anthranilate (R00988, EC 3.5.1.9). Catalysed by arylformamidase: AFMID.
- Anthranilate <=> L-Kynurenine. L-Kynurenine + H2O <=> Anthranilate + L-Alanine (R00987, EC 3.7.1.3). Catalysed by kynureninase: KYNU.
- L-Kynurenine <=> 4-(2-Aminophenyl)-2,4-dioxobutanoate. L-Kynurenine + 2-Oxoglutarate <=> 4-(2-Aminophenyl)-2,4-dioxobutanoate + L-Glutamate (R01956, EC 2.6.1.7). Catalysed by kynurenine---oxoglutarate transaminase / cysteine-S-conjugate beta-lyase / glutamine---phenylpyruvate transaminase: KYAT1, KYAT3; kynurenine/2-aminoadipate aminotransferase: AADAT.
- 3-Hydroxyanthranilate <=> Cinnavalininate. 2 3-Hydroxyanthranilate + 4 Oxygen <=> Cinnavalininate + 2 Superoxide + 2 Hydrogen peroxide + 2 H+ (R02670, EC 1.11.1.6). Catalysed by catalase: CAT.
- Nicotinate D-ribonucleotide <=> Nicotinate. Nicotinate D-ribonucleotide + Diphosphate + ADP + Orthophosphate <=> Nicotinate + 5-Phospho-alpha-D-ribose 1-diphosphate + ATP + H2O + H+ (R01724, EC 6.3.4.21). Catalysed by nicotinate phosphoribosyltransferase: NAPRT (102970268).
- Nicotinamide <=> 1-Methylnicotinamide. S-Adenosyl-L-methionine + Nicotinamide + H+ <=> S-Adenosyl-L-homocysteine + 1-Methylnicotinamide (R01269, EC 2.1.1.1). Catalysed by nicotinamide N-methyltransferase: 102965347, 102965649.
- 1-Methylnicotinamide <=> N1-Methyl-4-pyridone-5-carboxamide. 1-Methylnicotinamide + Oxygen + H2O <=> N1-Methyl-4-pyridone-5-carboxamide + Hydrogen peroxide + H+ (R04085, EC 1.2.3.1). Catalysed by aldehyde oxidase: AOX1, 102967431.
- 1-Methylnicotinamide <=> N1-Methyl-2-pyridone-5-carboxamide. 1-Methylnicotinamide + Oxygen + H2O <=> N1-Methyl-2-pyridone-5-carboxamide + Hydrogen peroxide + H+ (R08408, EC 1.2.3.1). Catalysed by aldehyde oxidase: AOX1, 102967431.
- Nicotinate D-ribonucleotide <=> Deamino-NAD+. Deamino-NAD+ + H2O <=> AMP + Nicotinate D-ribonucleotide (R03004, EC 3.6.1.22, 3.6.1.9). Catalysed by ectonucleotide pyrophosphatase/phosphodiesterase family member 1/3: ENPP1, ENPP3; NAD+ diphosphatase: NUDT12 (102959161), NUDT13 (102966228).
- Nicotinate D-ribonucleotide <=> Nicotinate D-ribonucleoside. Nicotinate D-ribonucleotide + H2O <=> Nicotinate D-ribonucleoside + Orthophosphate (R03346, EC 3.1.3.5). Catalysed by 5'-nucleotidase: NT5M, NT5C1B, NT5C, NT5C1A, NT5DC4, NT5C2; 5'-nucleotidase: NT5E.
- Nicotinate D-ribonucleoside <=> Nicotinate. Nicotinate D-ribonucleoside + Orthophosphate <=> Nicotinate + alpha-D-Ribose 1-phosphate + H+ (R02295, EC 2.4.2.1). Catalysed by purine-nucleoside phosphorylase: PNP.
- Nicotinate D-ribonucleotide <=> Nicotinate D-ribonucleoside. Nicotinate D-ribonucleotide + ADP <=> Nicotinate D-ribonucleoside + ATP (R03347, EC 2.7.1.173). Catalysed by nicotinamide/nicotinate riboside kinase: NMRK1 (102951467).
